AGORA2 Bacillus thuringiensis serovar kurstaki str T03a001: Citric acid cycle
Organism: Bacillus thuringiensis serovar kurstaki str T03a001
25 reactions and 22 genes.

- FADH2 + Ubiquinone-8 <-> FAD + Ubiquinol-8 in the cytosol. succinate dehyrdogenase (EC 1.3.99.1), encoded by (BTHUR0006_RS21230 and BTHUR0006_RS21225) or BTHUR0006_RS21235.
- 3-Carboxy-1-hydroxypropyl-ThPP + lipoamide <-> S-Succinyldihydrolipoamide + Thiamine diphosphate in the cytosol. 3-Carboxy-1-hydroxypropyl-ThPP:lipoamide (EC 1.2.4.2), encoded by 527023.3.3417_11.peg or 527023.3.3418_12.peg.
- 2-Oxoglutarate + H+ + Thiamine diphosphate -> 3-Carboxy-1-hydroxypropyl-ThPP + CO2 in the cytosol. 2-oxoglutarate dehydrogenase (EC 1.2.4.2), encoded by 527023.3.3417_11.peg or 527023.3.3418_12.peg.
- Citrate <-> Isocitrate in the cytosol. Aconitase (EC 4.2.1.3), no gene assigned.
- cis-Aconitate + H2O <-> Isocitrate in the cytosol. aconitase (half-reaction B, Isocitrate hydro-lyase) (EC 4.2.1.3), encoded by BTHUR0006_RS16390 and BTHUR0006_RS16390.
- Isocitrate + NADP+ -> 2-Oxoglutarate + CO2 + NADPH in the cytosol. Isocitrate Dehydrogenase (NADP) (EC 1.1.1.42), encoded by 527023.3.917_7.peg.
- CO2 + Reduced ferredoxin + Succinyl-CoA <-> 2-Oxoglutarate + CoA + Oxidized ferredoxin + H+ in the cytosol. 2-oxoglutarate synthase (rev) (EC 1.2.7.3), encoded by 527023.3.141_14.peg.
- Isocitrate -> glyoxylate + Succinate in the cytosol. Isocitrate lyase (EC 4.1.3.1), encoded by 527023.3.3254_41.peg.
- FAD + Succinate <-> FADH2 + Fumarate in the cytosol. succinate dehydrogenase (EC 1.3.5.2), no gene assigned.
- Fumarate + Ubiquinol-8 -> Ubiquinone-8 + Succinate in the cytosol. fumarate reductase (EC 1.3.99.1), no gene assigned.
- Ubiquinone-8 + Succinate -> Fumarate + Ubiquinol-8 in the cytosol. succinate dehydrogenase (irreversible) (EC 1.3.5.2), encoded by 527023.3.874_28.peg or 527023.3.875_27.peg or 527023.3.876_32.peg.
- Fumarate + H2O <-> L-malate in the cytosol. Fumarase (EC 4.2.1.2), encoded by 527023.3.2057_34.peg or 527023.3.3918_36.peg.
- FAD + L-malate -> FADH2 + Oxaloacetate in the cytosol. (S)-Malate:FAD oxidoreductase, irreversible, encoded by BTHUR0006_RS13805.
- Acetyl-CoA + H2O + Oxaloacetate -> Citrate + CoA + H+ in the cytosol. citrate synthase (EC 2.3.3.1, 2.3.3.16, 2.3.3.3), no gene assigned.
- Citrate <-> cis-Aconitate + H2O in the cytosol. aconitase (half-reaction A, Citrate hydro-lyase) (EC 4.2.1.3), encoded by BTHUR0006_RS16390 and BTHUR0006_RS16390.
- Citrate -> Acetate + Oxaloacetate in the cytosol. Citrate Lyase (EC 4.1.3.6), no gene assigned.
- L-malate + NAD+ <-> H+ + NADH + Oxaloacetate in the cytosol. Malate Dehydrogenase (EC 1.1.1.299, 1.1.1.37), encoded by 527023.3.918_38.peg.
- Citrate + CoA + H+ <-> Acetyl-CoA + H2O + Oxaloacetate in the cytosol. Oxaloacetate synthase, reversible (EC 2.3.3.1, 2.3.3.3, 4.1.3.7), encoded by 527023.3.916.peg.
- ATP + Oxaloacetate -> ADP + CO2 + Phosphoenolpyruvate in the cytosol. phosphoenolpyruvate carboxykinase (EC 4.1.1.49), encoded by BTHUR0006_RS22930.
- L-malate + Ubiquinone-8 -> Oxaloacetate + Ubiquinol-8 in the cytosol. Malate dehydrogenase (ubiquinone 8 as acceptor) (EC 1.1.5.4), encoded by 527023.3.5047_40.peg.
- L-malate + Menaquinone 8 -> Menaquinol 8 + Oxaloacetate in the cytosol. Malate dehydrogenase (menaquinone 8 as acceptor) (EC 1.1.5.4), encoded by 527023.3.5047_40.peg.
- L-malate + NAD+ -> CO2 + NADH + Pyruvate in the cytosol. malic enzyme (NAD) (EC 1.1.1.38), encoded by BTHUR0006_RS08575.
- Menaquinone 8 + Succinate -> Fumarate + Menaquinol 8 in the cytosol. succinate dehydrogenase (irreversible) (menaquinone8), encoded by 527023.3.874_28.peg or 527023.3.875_27.peg or 527023.3.876_32.peg.
- ATP + CoA + Succinate <-> ADP + phosphate + Succinyl-CoA in the cytosol. succinyl-CoA synthetase (ADP-forming) (EC 6.2.1.5), encoded by 527023.3.79_21.peg or 527023.3.80_20.peg.
- dihydrolipoamide + Succinyl-CoA -> S-Succinyldihydrolipoamide + CoA in the cytosol. succinyl-CoA:enzyme N6-(dihydrolipoyl)lysine S-succinyltransferase, irreversible, encoded by 527023.3.3417_11.peg or 527023.3.3418_12.peg.